One subsystem of KBase model GCF_000284295.1, a genome-scale metabolic model of Actinoplanes missouriensis 431: 10 reactions.
The model file names no subsystems; reactions are grouped by the subsystem or pathway that their identifiers have in BiGG, VMH, KEGG or MetaCyc, so a group may be only a fragment of its pathway.

1. LPS heptose kinase I (LPS core synthesis)
   ATP + heptosyl-heptosyl-kdo2-lipidA => ADP + 4 H+ + phospho-heptosyl-heptosyl-kdo2-lipidA  (cytosol)

2. heptosyltransferase III (LPS core synthesis)
   ADP-L-glycero-D-manno-heptose + phospho-heptosyl-heptosyl-kdo2-lipidA => ADP + heptosyl-phospho-heptosyl-heptosyl-kdo2-lipidA  (cytosol)

3. LPS heptose kinase II (LPS core synthesis)
   ATP + heptosyl-phospho-heptosyl-heptosyl-kdo2-lipidA => ADP + H+ + phospho-heptosyl-phospho-heptosyl-heptosyl-kdo2-lipidA  (cytosol)

4. 3-deoxy-D-manno-octulosonic acid transferase III (LPS core biosynthesis)
   CMP-KDO + phospho-heptosyl-phospho-heptosyl-heptosyl-kdo2-lipidA => CMP + H+ + kdo-phospho-heptosyl-phospho-heptosyl-heptosyl-kdo2-lipidA  (cytosol)

5. rhamnosyltransferase I (LPS core biosynthesis)
   4 H+ + dTDP-rhamnose + kdo-phospho-heptosyl-phospho-heptosyl-heptosyl-kdo2-lipidA => dTDP + inner core oligosaccharide lipid A  (cytosol)

6. glucosyltransferase I (LPS core synthesis)
   UDP-glucose + inner core oligosaccharide lipid A => UDP + 4 H+ + glucosyl-inner core oligosaccharide lipid A  (cytosol)

7. galactosyltransferase I (LPS core synthesis)
   UDP-glucose + glucosyl-inner core oligosaccharide lipid A => UDP + galactosyl-glucosyl-inner core oligosaccharide lipid A  (cytosol)

8. glucosyltransferase II (LPS core synthesis)
   UDP-glucose + galactosyl-glucosyl-inner core oligosaccharide lipid A => UDP + glucosyl-galactosyl-glucosyl-inner core oligosaccharide lipid A  (cytosol)

9. glucosyltransferase III (LPS core synthesis)
   UDP-glucose + glucosyl-galactosyl-glucosyl-inner core oligosaccharide lipid A => UDP + glucosyl-glucosyl-galactosyl-glucosyl-inner core oligosaccharide lipid A  (cytosol)

10. heptosyltransferase IV (LPS core synthesis)
   ADP-L-glycero-D-manno-heptose + glucosyl-glucosyl-galactosyl-glucosyl-inner core oligosaccharide lipid A => ADP + core oligosaccharide lipid A  (cytosol)

Subsystem: Lipopolysaccharide Biosynthesis / Recycling